Eubacterium_SEED_model (itsamit/BovineGut): Polycyclic aromatic hydrocarbon degradation
Organism: an organism or community that the file does not name
3 reactions and 2 genes.
The model file names no subsystems; reactions are grouped by the subsystem or pathway that their identifiers have in BiGG, VMH, KEGG or MetaCyc, so a group may be only a fragment of its pathway.

1. rxn03921, EC 1.2.1.-
   H2O + NAD + 1-Hydroxy-2-naphthaldehyde ⇌ NADH + 2 H+ + 1-Hydroxy-2-naphthoate  (cytosol_0)
   Genes: fig|6666666.1032887.peg.18

2. rxn07609, EC 3.7.1.-
   H2O + 2-Hydroxy-6-oxo-6-(2-carboxyphenyl)-hexa-2,4-dienoate ⇌ H+ + Oxopent-4-enoate + Phthalate  (cytosol_0)
   Genes: fig|6666666.1032887.peg.2174

3. 2 formylbenzoate NAD plus oxidoreductase, EC 1.2.1.78
   H2O + NAD + o-Formylbenzoic acid ⇌ NADH + 2 H+ + Phthalate  (cytosol_0)
   Genes: fig|6666666.1032887.peg.18